One subsystem of AGORA 1.03 Rhodococcus rhodochrous ATCC 21198, a genome-scale metabolic model of Rhodococcus rhodochrous ATCC 21198: 13 reactions and 75 genes.

reaction | equation | compartment | EC | gene rule | PMID
acyl-CoA dehydrogenase (hexanoyl-CoA) | H+ + trans-Hex-2-enoyl-CoA + NADH <-> Hexanoyl-CoA (n-C6:0CoA) + NAD+ | cytosol | 1.3.1.44 | g.214743.CDS.2082 or g.214743.CDS.1307 or g.214743.CDS.5799 or g.214743.CDS.3683 or g.214743.CDS.4690 or g.214743.CDS.5044 or g.214743.CDS.3442 or g.214743.CDS.994 or g.214743.CDS.3931 or g.214743.CDS.5540 or g.214743.CDS.3053 | -
(R)-3-Hydroxybutanoate:NAD+ oxidoreductase | (R)-3-hydroxybutyrate + NAD+ <-> acetoacetate + H+ + NADH | cytosol | 1.1.1.30 | g.214743.CDS.2083 | -
R R butanediol dehydrogenase | R R 2 3 Butanediol + NAD+ <-> (R)-Acetoin + H+ + NADH | cytosol | 1.1.1.4 | g.214743.CDS.1604 | -
acetoin dehydrogenase complex | (R)-Acetoin + CoA + NAD+ <-> acetaldehyde + Acetyl-CoA + H+ + NADH | cytosol | - | g.214743.CDS.2075 and g.214743.CDS.1746 and (g.214743.CDS.2154 or g.214743.CDS.614) and unknown gene | -
glutaryl-CoA dehydrogenase | FAD + glutaryl-CoA(5-) + H+ -> crotonoyl-CoA(4-) + CO2 + FADH2 | cytosol | - | g.214743.CDS.4824 or g.214743.CDS.1886 | -
acyl-CoA dehydrogenase (butanoyl-CoA) | crotonoyl-CoA(4-) + H+ + NADH <-> Butanoyl-CoA + NAD+ | cytosol | 1.3.1.44, 1.3.1.9, 1.3.99.2 | (g.214743.CDS.3683 or g.214743.CDS.5799 or g.214743.CDS.2082 or g.214743.CDS.1307 or g.214743.CDS.3053 or g.214743.CDS.5540 or g.214743.CDS.994 or g.214743.CDS.3931 or g.214743.CDS.4690 or g.214743.CDS.5044 or g.214743.CDS.3442) or (g.214743.CDS.3273 or g.214743.CDS.5361 or g.214743.CDS.5258 or g.214743.CDS.1473 or g.214743.CDS.337 or g.214743.CDS.817 or g.214743.CDS.5313 or g.214743.CDS.1304 or g.214743.CDS.5195 or g.214743.CDS.498 or g.214743.CDS.5345 or g.214743.CDS.1403 or g.214743.CDS.5430 or g.214743.CDS.4499 or g.214743.CDS.3670 or g.214743.CDS.1925 or g.214743.CDS.1975 or g.214743.CDS.155 or g.214743.CDS.1413 or g.214743.CDS.2564 or g.214743.CDS.2686 or g.214743.CDS.1761 or g.214743.CDS.1593 or g.214743.CDS.5334 or g.214743.CDS.5646 or g.214743.CDS.1802 or g.214743.CDS.5072 or g.214743.CDS.1635 or g.214743.CDS.3769 or g.214743.CDS.5081 or g.214743.CDS.1486 or g.214743.CDS.5167 or g.214743.CDS.2091 or g.214743.CDS.1970 or g.214743.CDS.2390) | -
acyl-CoA dehydrogenase (butanoyl-CoA) | Butanoyl-CoA + FAD -> crotonoyl-CoA(4-) + FADH2 | cytosol | - | (g.214743.CDS.4887 or g.214743.CDS.2988 or g.214743.CDS.3186 or g.214743.CDS.24 or g.214743.CDS.3854) or (g.214743.CDS.1855 or g.214743.CDS.5613) | -
Hydroxymethylglutaryl-CoA lyase | Hydroxymethylglutaryl-CoA -> acetoacetate + Acetyl-CoA | cytosol | 4.1.3.4 | g.214743.CDS.5641 or g.214743.CDS.5036 or g.214743.CDS.2864 | -
malate decarboxylating oxidoreductase (decarboxylating) | D-Malate + NAD+ -> CO2 + NADH + pyruvate | cytosol | 1.1.1.83 | g.214743.CDS.1314 and g.214743.CDS.1314 | -
acetoacetyl-CoA reductase reversible | Acetoacetyl-CoA + H+ + NADPH -> (S)-3-hydroxybutanoyl-CoA(4-) + NADP+ | cytosol | - | (g.214743.CDS.1649 or g.214743.CDS.5203 or g.214743.CDS.1804 or g.214743.CDS.6063) or (g.214743.CDS.6063 or g.214743.CDS.5203 or g.214743.CDS.1804 or g.214743.CDS.1649) | -
(S)-3-Hydroxybutanoyl-coa[c] 3-epimerase | (S)-3-hydroxybutanoyl-CoA(4-) <-> (R)-3-hydroxybutanoyl-CoA(4-) | cytosol | - | (g.214743.CDS.3071 or g.214743.CDS.3125 or g.214743.CDS.1790) or (g.214743.CDS.3071 or g.214743.CDS.3125 or g.214743.CDS.1790) | -
(S,S)-Butane-2,3-diol:NAD+ oxidoreductase | (S,S)-2,3-Butanediol + NAD+ <-> (S)-Acetoin + H+ + NADH | cytosol | - | g.214743.CDS.1604 or g.214743.CDS.2473 | -
succinate-semialdehyde dehydrogenase (NADP), reversible | H2O + NADP+ + Succinic semialdehyde <-> 2 H+ + NADPH + Succinate | cytosol | - | g.214743.CDS.2246 or g.214743.CDS.1609 | -

Subsystem: Butanoate metabolism